acetateaerobicNH4 (SBRG/MetPath): Threonine and Lysine Metabolism
Organism: Escherichia coli str. K-12 substr. MG1655
19 reactions and 20 genes.

- L-Aspartate + ATP <=> 4-Phospho-L-aspartate + ADP in the cytosol. Aspartate kinase (EC 2.7.2.4), encoded by thrA or metL or lysC.
- L-Aspartate 4-semialdehyde + Nicotinamide adenine dinucleotide phosphate + Phosphate <=> 4-Phospho-L-aspartate + H+ + Nicotinamide adenine dinucleotide phosphate - reduced in the cytosol. Aspartate-semialdehyde dehydrogenase (EC 1.2.1.11), encoded by asd.
- L-Allo-threonine + Nicotinamide adenine dinucleotide phosphate <=> L-2-Amino-3-oxobutanoate + H+ + Nicotinamide adenine dinucleotide phosphate - reduced in the cytosol. L-allo-threonine dehydrogenase (EC 1.1.1.381), encoded by ydfG.
- L-2-Amino-3-oxobutanoate + H+ => Aminoacetone + CO2 in the cytosol. L-2-amino-3-oxobutanoate decarboxylation (spontaneous) (EC 1.1.1.381), spontaneous (no gene).
- Aminoacetone + H+ + Nicotinamide adenine dinucleotide - reduced <=> 1-Aminopropan-2-ol + Nicotinamide adenine dinucleotide in the cytosol. Aminopropanol dehydrogenase reversible (EC 1.1.1.75, 2.3.1.37), encoded by gldA.
- L-Homoserine + Nicotinamide adenine dinucleotide phosphate <=> L-Aspartate 4-semialdehyde + H+ + Nicotinamide adenine dinucleotide phosphate - reduced in the cytosol. Homoserine dehydrogenase (NADPH) (EC 1.1.1.3), encoded by metL or thrA.
- L-Aspartate 4-semialdehyde + Pyruvate => 2,3-Dihydrodipicolinate + H+ + 2 H2O in the cytosol. Dihydrodipicolinate synthase, encoded by dapA.
- 2,3-Dihydrodipicolinate + H+ + Nicotinamide adenine dinucleotide phosphate - reduced => Nicotinamide adenine dinucleotide phosphate + 2,3,4,5-Tetrahydrodipicolinate in the cytosol. Dihydrodipicolinate reductase (NADPH) (EC 1.3.1.26), encoded by dapB.
- H2O + Succinyl-CoA + 2,3,4,5-Tetrahydrodipicolinate => Coenzyme A + N-Succinyl-2-L-amino-6-oxoheptanedioate in the cytosol. Tetrahydrodipicolinate succinylase (EC 2.3.1.117), encoded by dapD.
- 2-Oxoglutarate + N-Succinyl-LL-2,6-diaminoheptanedioate <=> L-Glutamate + N-Succinyl-2-L-amino-6-oxoheptanedioate in the cytosol. Succinyldiaminopimelate transaminase (EC 2.6.1.17), encoded by argD.
- ATP + L-Homoserine => ADP + H+ + O-Phospho-L-homoserine in the cytosol. Homoserine kinase (EC 2.7.1.39), encoded by thrB.
- H2O + O-Phospho-L-homoserine => Phosphate + L-Threonine in the cytosol. Threonine synthase (EC 4.2.3.1), encoded by thrC.
- L-Threonine => Acetaldehyde + Glycine in the cytosol. Threonine aldolase, encoded by glyA or ltaE.
- H2O + L-Threonine O-3-phosphate => Phosphate + L-Threonine in the periplasm. Phospho-L-threonine phosphatase (periplasmic) (EC 3.1.3), encoded by aphA.
- H2O + N-Succinyl-LL-2,6-diaminoheptanedioate => LL-2,6-Diaminoheptanedioate + Succinate in the cytosol. Succinyl-diaminopimelate desuccinylase (EC 3.5.1.18), encoded by dapE.
- LL-2,6-Diaminoheptanedioate <=> Meso-2,6-Diaminoheptanedioate in the cytosol. Diaminopimelate epimerase (EC 5.1.1.7), encoded by dapF.
- Meso-2,6-Diaminoheptanedioate + H+ => CO2 + L-Lysine in the cytosol. Diaminopimelate decarboxylase (EC 4.1.1.20), encoded by lysA.
- H+ + L-Lysine => 1,5-Diaminopentane + CO2 in the cytosol. Lysine decarboxylase (EC 4.1.1.18), encoded by ldcC or cadA.
- L-Allo-threonine => Acetaldehyde + Glycine in the cytosol. L-allo-Threonine Aldolase, encoded by glyA or ltaE.

Genes: gldA, asd, thrA, metL, lysC, ydfG, lysA, dapF, dapB, dapA, thrB, ldcC, cadA, aphA, dapE, argD, dapD, glyA, ltaE, thrC